One subsystem of Model Exported from COBRA Toolbox (emilpaulitz/PCM), a genome-scale metabolic model of an organism or community that the file does not name: 59 reactions and 27 genes.

1. coproporphyrinogen III oxidase d0, EC 1.3.3.3
   O2, oxygen + 2 H+, proton + Coproporphyrinogen_III => 2 H2O, water + Protoporphyrinogen_IX + 2 CO2, carbon dioxide  (chloroplast)
   Genes: ATTul_0_1G12440

2. Mg-protoporphyrin IX magnesio-lyase d0, EC 6.6.1.1
   H2O, water + Adenosine 5-triphosphate + Magnesium_cation + Protoporphyrin => Adenosine 5-diphosphate + Orthophosphate + 3 H+, proton + Magnesium_protoporphyrin  (chloroplast)
   Genes: ATTul_0_1G17360 and ATTul_0_4G26370 and ATTul_0_5G21320

3. Mg-protoporphyrin_IX_magnesio-lyase_d0 (reversible), EC 6.6.1.1
   Adenosine 5-diphosphate + Orthophosphate + 3 H+, proton + Magnesium_protoporphyrin => H2O, water + Adenosine 5-triphosphate + Magnesium_cation + Protoporphyrin  (chloroplast)
   Genes: ATTul_0_1G17360 and ATTul_0_4G26370 and ATTul_0_5G21320

4. Mg-protoporphyrin IX magnesio-lyase d0, EC 6.6.1.1
   H2O, water + Adenosine 5-triphosphate + Magnesium_cation + Protoporphyrin => Adenosine 5-diphosphate + Orthophosphate + 3 H+, proton + Magnesium_protoporphyrin  (chloroplast)
   Genes: ATTul_0_1G17360 and ATTul_0_5G21320 and ATTul_0_5G44780

5. Mg-protoporphyrin_IX_magnesio-lyase_d0 (reversible), EC 6.6.1.1
   Adenosine 5-diphosphate + Orthophosphate + 3 H+, proton + Magnesium_protoporphyrin => H2O, water + Adenosine 5-triphosphate + Magnesium_cation + Protoporphyrin  (chloroplast)
   Genes: ATTul_0_1G17360 and ATTul_0_5G21320 and ATTul_0_5G44780

6. Fe(II):oxygen oxidoreductase; (reversible)
   2 H2O, water + 4 Fe3+ => O2, oxygen + 4 H+, proton + 4 Fe2+  (chloroplast)
   Genes: ATTul_0_2G39090

7. coproporphyrinogen III oxidase d0, EC 1.3.3.3
   O2, oxygen + 2 H+, proton + Coproporphyrinogen_III => 2 H2O, water + Protoporphyrinogen_IX + 2 CO2, carbon dioxide  (chloroplast)
   Genes: ATTul_0_4G13610

8. Fe(II):oxygen oxidoreductase; (reversible)
   2 H2O, water + 4 Fe3+ => O2, oxygen + 4 H+, proton + 4 Fe2+  (chloroplast)
   Genes: ATTul_0_3G19910

9. magnesium-protoporphyrin IX monomethyl ester (oxidative) cyclase, EC 1.14.13.81
   Nicotinamide adenine dinucleotide phosphate - reduced + O2, oxygen + H+, proton + Magnesium protoporphyrin monomethyl ester => H2O, water + Nicotinamide adenine dinucleotide phosphate + 13(1)-Hydroxy-magnesium-protoporphyrin IX 13-monomethyl ester  (chloroplast)
   Genes: ATTul_0_3G51770

10. Fe(II):oxygen oxidoreductase; (reversible)
   2 H2O, water + 4 Fe3+ => O2, oxygen + 4 H+, proton + 4 Fe2+  (chloroplast)
   Genes: ATTul_0_3G50970

11. magnesium-protoporphyrin IX monomethyl ester (oxidative) cyclase, EC 1.14.13.81
   Nicotinamide adenine dinucleotide phosphate - reduced + O2, oxygen + H+, proton + 13(1)-Hydroxy-magnesium-protoporphyrin IX 13-monomethyl ester => 2 H2O, water + Nicotinamide adenine dinucleotide phosphate + 13(1)-Oxo-magnesium-protoporphyrin IX 13-monomethyl ester  (chloroplast)
   Genes: ATTul_0_3G51770

12. Fe(II):oxygen oxidoreductase; (reversible)
   2 H2O, water + 4 Fe3+ => O2, oxygen + 4 H+, proton + 4 Fe2+  (chloroplast)
   Genes: ATTul_0_5G10590

13. magnesium-protoporphyrin IX monomethyl ester (oxidative) cyclase, EC 1.14.13.81
   Nicotinamide adenine dinucleotide phosphate - reduced + O2, oxygen + 13(1)-Oxo-magnesium-protoporphyrin IX 13-monomethyl ester => 2 H2O, water + Nicotinamide adenine dinucleotide phosphate + Divinylprotochlorophyllide  (chloroplast)
   Genes: ATTul_0_3G51770

14. uroporphyrinogen I synthetase d0, EC 2.5.1.61
   H2O, water + 4 Porphobilinogen => Hydroxymethylbilane + 4 Ammonia  (chloroplast)
   Genes: ATTul_0_5G16870

15. URO-synthase_d0, EC 4.2.1.75
   Hydroxymethylbilane => H2O, water + Uroporphyrinogen_III  (chloroplast)
   Genes: ATTul_0_2G25890

16. URO-synthase_d0 (reversible), EC 4.2.1.75
   H2O, water + Uroporphyrinogen_III => Hydroxymethylbilane  (chloroplast)
   Genes: ATTul_0_2G25890

17. uroporphyrinogen III decarboxylase d0, EC 4.1.1.37
   4 H+, proton + Uroporphyrinogen_III => Coproporphyrinogen_III + 4 CO2, carbon dioxide  (chloroplast)
   Genes: ATTul_0_2G39300

18. uroporphyrinogen III decarboxylase d0, EC 4.1.1.37
   4 H+, proton + Uroporphyrinogen_III => Coproporphyrinogen_III + 4 CO2, carbon dioxide  (chloroplast)
   Genes: ATTul_0_3G23940

19. chlorophyllide-a:NADP+ 7,8-oxidoreductase (reversible), EC 1.3.1.33
   Nicotinamide adenine dinucleotide phosphate - reduced + 3 H+, proton + Divinylprotochlorophyllide => Nicotinamide adenine dinucleotide phosphate + Divinyl chlorophyllide a  (chloroplast)
   Genes: ATTul_0_4G34930

20. chlorophyllide-a:NADP+ oxidoreductase, EC 1.3.1.75
   Nicotinamide adenine dinucleotide phosphate - reduced + Divinyl chlorophyllide a => Nicotinamide adenine dinucleotide phosphate + H+, proton + Chlorophyllide a  (chloroplast)
   Genes: ATTul_0_5G26160

21. chlorophyllide_b_reductase_d0 (reversible), EC 1.1.1.294
   Nicotinamide adenine dinucleotide - reduced + H+, proton + Chlorophyllide_b => 7(1)-Hydroxychlorophyllide_a + Nicotinamide adenine dinucleotide  (chloroplast)
   Genes: ATTul_0_5G13650

22. chlorophyllide b reductase d0, EC 1.1.1.294
   7(1)-Hydroxychlorophyllide_a + Nicotinamide adenine dinucleotide => Nicotinamide adenine dinucleotide - reduced + H+, proton + Chlorophyllide_b  (chloroplast)
   Genes: ATTul_0_5G13650

23. chlorophyllide_b_reductase_d0 (reversible), EC 1.1.1.294
   Nicotinamide adenine dinucleotide phosphate - reduced + H+, proton + Chlorophyllide_b => Nicotinamide adenine dinucleotide phosphate + 7(1)-Hydroxychlorophyllide_a  (chloroplast)
   Genes: ATTul_0_5G13650

24. chlorophyllide b reductase d0, EC 1.1.1.294
   Nicotinamide adenine dinucleotide phosphate + 7(1)-Hydroxychlorophyllide_a => Nicotinamide adenine dinucleotide phosphate - reduced + H+, proton + Chlorophyllide_b  (chloroplast)
   Genes: ATTul_0_5G13650

25. chlorophyll synthase, EC 2.5.1.62
   H+, proton + Chlorophyllide a + [PR010401] Phytyl_diphosphate => Diphosphate, Pyrophosphate + [PR010401] Chlorophyll_a  (chloroplast)
   Genes: ATTul_0_3G46850

26. chlorophyll synthase (reversible), EC 2.5.1.62
   Diphosphate, Pyrophosphate + [PR010401] Chlorophyll_a => H+, proton + Chlorophyllide a + [PR010401] Phytyl_diphosphate  (chloroplast)
   Genes: ATTul_0_3G46850

27. chlorophyll synthase, EC 2.5.1.62
   2 H+, proton + [PR010401] Phytyl_diphosphate + Chlorophyllide_b => Diphosphate, Pyrophosphate + [PR010401] Chlorophyll_b  (chloroplast)
   Genes: ATTul_0_3G46850

28. chlorophyll synthase (reversible), EC 2.5.1.62
   Diphosphate, Pyrophosphate + [PR010401] Chlorophyll_b => 2 H+, proton + [PR010401] Phytyl_diphosphate + Chlorophyllide_b  (chloroplast)
   Genes: ATTul_0_3G46850

29. Fe(II):oxygen oxidoreductase;
   O2, oxygen + 4 H+, proton + 4 Fe2+ => 2 H2O, water + 4 Fe3+  (chloroplast)
   Genes: ATTul_0_2G39090

30. Fe(II):oxygen oxidoreductase;
   O2, oxygen + 4 H+, proton + 4 Fe2+ => 2 H2O, water + 4 Fe3+  (chloroplast)
   Genes: ATTul_0_3G19910

31. Fe(II):oxygen oxidoreductase;
   O2, oxygen + 4 H+, proton + 4 Fe2+ => 2 H2O, water + 4 Fe3+  (chloroplast)
   Genes: ATTul_0_3G50970

32. Fe(II):oxygen oxidoreductase;
   O2, oxygen + 4 H+, proton + 4 Fe2+ => 2 H2O, water + 4 Fe3+  (chloroplast)
   Genes: ATTul_0_5G10590

33. protoheme ferro-lyase (protoporphyrin-forming) (reversible)
   Heme + 2 H+, proton => Protoporphyrin + Fe2+  (chloroplast)
   Genes: ATTul_0_5G32420

34. protoheme ferro-lyase (protoporphyrin-forming)
   Protoporphyrin + Fe2+ => Heme + 2 H+, proton  (chloroplast)
   Genes: ATTul_0_5G32420

35. Chlorophyllide-a:NADP+ 7,8-oxidoreductase (reversible), EC 1.3.1.33
   Nicotinamide adenine dinucleotide phosphate - reduced + H+, proton + Protochlorophyllide => Nicotinamide adenine dinucleotide phosphate + Chlorophyllide a  (chloroplast)
   Genes: ATTul_0_4G34930

36. Chlorophyllide-a:NADP+ 7,8-oxidoreductase, EC 1.3.1.33
   Nicotinamide adenine dinucleotide phosphate + Chlorophyllide a => Nicotinamide adenine dinucleotide phosphate - reduced + H+, proton + Protochlorophyllide  (chloroplast)
   Genes: ATTul_0_4G34930

37. Chlorophyllide-a:NADP+ 7,8-oxidoreductase (reversible), EC 1.3.1.33
   Nicotinamide adenine dinucleotide phosphate - reduced + H+, proton + Protochlorophyllide => Nicotinamide adenine dinucleotide phosphate + Chlorophyllide a  (chloroplast)
   Genes: ATTul_0_5G52710

38. Chlorophyllide-a:NADP+ 7,8-oxidoreductase, EC 1.3.1.33
   Nicotinamide adenine dinucleotide phosphate + Chlorophyllide a => Nicotinamide adenine dinucleotide phosphate - reduced + H+, proton + Protochlorophyllide  (chloroplast)
   Genes: ATTul_0_5G52710

39. L-glutamate-semialdehyde: NADP+ oxidoreductase(L-glutamyl-tRNA(Glu)-forming), EC 1.2.1.70
   Nicotinamide adenine dinucleotide phosphate - reduced + H+, proton + L-Glutamyl-tRNA(Glu) => Nicotinamide adenine dinucleotide phosphate + S-4-Amino-5-oxopentanoate + tRNA(Glu)  (chloroplast)

40. (S)-4-Amino-5-oxopentanoate 4,5-aminomutase, EC 5.4.3.8
   S-4-Amino-5-oxopentanoate => 5-Aminolevulinate  (chloroplast)
   Genes: ATTul_0_3G43920

41. porphobilinogen synthase, EC 4.2.1.24
   2 5-Aminolevulinate => 2 H2O, water + H+, proton + Porphobilinogen  (chloroplast)
   Genes: ATTul_0_1G62510

42. chlorophyllide-a:NADP+ oxidoreductase (reversible), EC 1.3.1.75
   Nicotinamide adenine dinucleotide phosphate + H+, proton + Chlorophyllide a => Nicotinamide adenine dinucleotide phosphate - reduced + Divinyl chlorophyllide a  (chloroplast)
   Genes: ATTul_0_5G26160

43. chlorophyllide-a:NADP+ 7,8-oxidoreductase, EC 1.3.1.33
   Nicotinamide adenine dinucleotide phosphate + Divinyl chlorophyllide a => Nicotinamide adenine dinucleotide phosphate - reduced + 3 H+, proton + Divinylprotochlorophyllide  (chloroplast)
   Genes: ATTul_0_4G34930

44. chlorophyllide-a:NADP+ 7,8-oxidoreductase (reversible), EC 1.3.1.33
   Nicotinamide adenine dinucleotide phosphate - reduced + 3 H+, proton + Divinylprotochlorophyllide => Nicotinamide adenine dinucleotide phosphate + Divinyl chlorophyllide a  (chloroplast)
   Genes: ATTul_0_5G52710

45. chlorophyllide-a:NADP+ 7,8-oxidoreductase, EC 1.3.1.33
   Nicotinamide adenine dinucleotide phosphate + Divinyl chlorophyllide a => Nicotinamide adenine dinucleotide phosphate - reduced + 3 H+, proton + Divinylprotochlorophyllide  (chloroplast)
   Genes: ATTul_0_5G52710

46. chlorophyllide-a:NADP+ oxidoreductase, EC 1.3.1.75
   Nicotinamide adenine dinucleotide phosphate - reduced + H+, proton + Divinylprotochlorophyllide => Nicotinamide adenine dinucleotide phosphate + Protochlorophyllide  (chloroplast)
   Genes: ATTul_0_5G26160

47. chlorophyllide-a,NADPH:oxygen 7(1)-oxidoreductase (hydroxylating), EC 1.14.13.122
   Nicotinamide adenine dinucleotide phosphate - reduced + O2, oxygen + H+, proton + Chlorophyllide a => H2O, water + Nicotinamide adenine dinucleotide phosphate + 7(1)-Hydroxychlorophyllide_a  (chloroplast)
   Genes: ATTul_0_1G42850

48. 7(1)-hydroxychlorophyllide-a,NADPH:oxygen 7(1)-oxidoreductase, EC 1.14.13.122
   Nicotinamide adenine dinucleotide phosphate - reduced + O2, oxygen + H+, proton + 7(1)-Hydroxychlorophyllide_a => 2 H2O, water + Nicotinamide adenine dinucleotide phosphate + Chlorophyllide_b  (chloroplast)
   Genes: ATTul_0_1G42850

49. chlorophyllide-a oxygenase, EC 1.14.13.122
   2 Nicotinamide adenine dinucleotide phosphate - reduced + 2 O2, oxygen + 2 H+, proton + Chlorophyllide a => 3 H2O, water + 2 Nicotinamide adenine dinucleotide phosphate + Chlorophyllide_b  (chloroplast)
   Genes: ATTul_0_1G42850

50. (S)-4-Amino-5-oxopentanoate 4,5-aminomutase, EC 5.4.3.8
   S-4-Amino-5-oxopentanoate => 5-Aminolevulinate  (chloroplast)
   Genes: ATTul_0_5G61750

51. L-glutamate-semialdehyde: NADP+ oxidoreductase(L-glutamyl-tRNA(Glu)-forming) (reversible), EC 1.2.1.70
   Nicotinamide adenine dinucleotide phosphate + S-4-Amino-5-oxopentanoate + tRNA(Glu) => Nicotinamide adenine dinucleotide phosphate - reduced + H+, proton + L-Glutamyl-tRNA(Glu)  (chloroplast)

52. glutamate-tRNA synthetase, EC 6.1.1.17
   Adenosine 5-triphosphate + Glutamate + tRNA(Glu) => Adenosine 5-monophosphate + Diphosphate, Pyrophosphate + L-Glutamyl-tRNA(Glu)  (chloroplast)

53. chlorophyllide_b_reductase_d0 (reversible), EC 1.1.1.294
   Nicotinamide adenine dinucleotide - reduced + [PR010401] Chlorophyll_b => 7(1)-Hydroxychlorophyll_a + Nicotinamide adenine dinucleotide  (chloroplast)
   Genes: ATTul_0_5G13650

54. chlorophyllide b reductase d0, EC 1.1.1.294
   7(1)-Hydroxychlorophyll_a + Nicotinamide adenine dinucleotide => Nicotinamide adenine dinucleotide - reduced + [PR010401] Chlorophyll_b  (chloroplast)
   Genes: ATTul_0_5G13650

55. chlorophyllide_b_reductase_d0 (reversible), EC 1.1.1.294
   Nicotinamide adenine dinucleotide phosphate - reduced + [PR010401] Chlorophyll_b => Nicotinamide adenine dinucleotide phosphate + 7(1)-Hydroxychlorophyll_a  (chloroplast)
   Genes: ATTul_0_5G13650

56. chlorophyllide b reductase d0, EC 1.1.1.294
   Nicotinamide adenine dinucleotide phosphate + 7(1)-Hydroxychlorophyll_a => Nicotinamide adenine dinucleotide phosphate - reduced + [PR010401] Chlorophyll_b  (chloroplast)
   Genes: ATTul_0_5G13650

57. protoporphyrinogen-IX:oxygen oxidoreductase, EC 1.3.3.4
   3 O2, oxygen + Protoporphyrinogen_IX => 3 Hydrogen peroxide + Protoporphyrin  (chloroplast)
   Genes: ATTul_0_4G12020

58. S-adenosyl-L-methionine:magnesium-protoporphyrin-IX O-methyltransferase, EC 2.1.1.11
   Magnesium_protoporphyrin + S-Adenosylmethionine => Magnesium protoporphyrin monomethyl ester + Adenosylhomocysteine  (chloroplast)
   Genes: ATTul_0_4G32440

59. S-adenosyl-L-methionine:magnesium-protoporphyrin-IX O-methyltransferase (reversible), EC 2.1.1.11
   Magnesium protoporphyrin monomethyl ester + Adenosylhomocysteine => Magnesium_protoporphyrin + S-Adenosylmethionine  (chloroplast)
   Genes: ATTul_0_4G32440

Subsystem: porphyrin and chlorophyll metabolism